KBase model GCF_000317615.1: Valine, leucine and isoleucine degradation
Organism: Dactylococcopsis salina PCC 8305
4 reactions and 4 genes.
The model file names no subsystems; reactions are grouped by the subsystem or pathway that their identifiers have in BiGG, VMH, KEGG or MetaCyc, so a group may be only a fragment of its pathway.

1. L-Isoleucine:2-oxoglutarate aminotransferase (rxn01575_c0), EC 2.6.1.42
   2-Oxoglutarate + L-Isoleucine <-> L-Glutamate + 3MOP  (cytosol)
   Genes: DACSA_RS15155
   KEGG R02199

2. L-Valine:2-oxoglutarate aminotransferase (rxn00903_c0), EC 2.6.1.42, 2.6.1.6
   2-Oxoglutarate + L-Valine <-> L-Glutamate + 3-Methyl-2-oxobutanoate  (cytosol)
   Genes: DACSA_RS15155
   KEGG R01214

3. L-Leucine:2-oxoglutarate aminotransferase (rxn00806_c0), EC 2.6.1.42, 2.6.1.6, 2.6.1.67
   2-Oxoglutarate + L-Leucine <-> L-Glutamate + 4MOP  (cytosol)
   Genes: DACSA_RS15155
   KEGG R01090

4. acetyl-CoA:propanoyl-CoA 2-C-acetyltransferase (rxn00676_c0), EC 2.3.1.16, 2.3.1.9
   Acetyl-CoA + Propionyl-CoA <-> CoA + 2-Methylacetoacetyl-CoA  (cytosol)
   Genes: DACSA_RS12815 and DACSA_RS18125 and DACSA_RS12855
   KEGG R00927

Genes: DACSA_RS15155, DACSA_RS12815, DACSA_RS18125, DACSA_RS12855